One subsystem of AGORA2 Escherichia coli 2749250, a genome-scale metabolic model of Escherichia coli 2749250, version 2.01: 18 reactions and 9 genes.

1. Hydrolysis of L-alanyl-L-aspartate, EC 3.4.11.23
   L-alanyl-L-aspartate + H2O <-> L-alanine + L-aspartate  (cytosol)
   Genes: (EC2749250_RS23020 or WP_001018194.1) or EC2749250_RS02215 or EC2749250_RS20390 or EC2749250_RS19060 or EC2749250_RS22570 or EC2749250_RS19575 or EC2749250_RS10485 or (EC2749250_RS02480 or EC2749250_RS19575)

2. Hydrolysis of L-alanyl-L-glutamine, EC 3.4.11.23
   L-alanyl-L-glutamine + H2O <-> L-alanine + L-glutamine  (cytosol)
   Genes: (EC2749250_RS23020 or WP_001018194.1) or EC2749250_RS02215 or EC2749250_RS20390 or EC2749250_RS19060 or EC2749250_RS22570 or EC2749250_RS19575 or EC2749250_RS10485 or (EC2749250_RS19575 or EC2749250_RS02480)

3. Hydrolysis of L-alanyl-L-glutamate, EC 3.4.11.23
   L-alanyl-L-glutamate + H2O <-> L-alanine + L-glutamate  (cytosol)
   Genes: (EC2749250_RS23020 or WP_001018194.1) or EC2749250_RS02215 or EC2749250_RS20390 or EC2749250_RS19060 or EC2749250_RS22570 or EC2749250_RS19575 or EC2749250_RS10485 or (EC2749250_RS02480 or EC2749250_RS19575)

4. Hydrolysis of L-alanylglycine, EC 3.4.11.23
   L-alanylglycine + H2O <-> L-alanine + Glycine  (cytosol)
   Genes: (WP_001018194.1 or EC2749250_RS23020) or EC2749250_RS02215 or EC2749250_RS20390 or EC2749250_RS19060 or EC2749250_RS22570 or EC2749250_RS19575 or EC2749250_RS10485 or (EC2749250_RS19575 or EC2749250_RS02480)

5. Hydrolysis of L-alanyl-L-histidine, EC 3.4.11.23
   L-alanyl-L-histidine + H2O <-> L-alanine + L-histidine  (cytosol)
   Genes: (WP_001018194.1 or EC2749250_RS23020) or EC2749250_RS02215 or EC2749250_RS20390 or EC2749250_RS19060 or EC2749250_RS22570 or EC2749250_RS19575 or EC2749250_RS10485 or (EC2749250_RS19575 or EC2749250_RS02480)

6. Hydrolysis of L-alanyl-L-leucine, EC 3.4.11.23
   L-alanyl-L-leucine + H2O <-> L-alanine + L-leucine  (cytosol)
   Genes: (EC2749250_RS23020 or WP_001018194.1) or EC2749250_RS02215 or EC2749250_RS20390 or EC2749250_RS19060 or EC2749250_RS22570 or EC2749250_RS19575 or EC2749250_RS10485 or (EC2749250_RS02480 or EC2749250_RS19575)

7. Hydrolysis of L-alanyl-L-threonine, EC 3.4.11.23
   L-alanyl-L-threonine + H2O <-> L-alanine + L-threonine  (cytosol)
   Genes: (EC2749250_RS23020 or WP_001018194.1) or EC2749250_RS02215 or EC2749250_RS20390 or EC2749250_RS19060 or EC2749250_RS22570 or EC2749250_RS19575 or EC2749250_RS10485 or (EC2749250_RS02480 or EC2749250_RS19575)

8. Hydrolysis of L-methionyl-L-alanine, EC 3.4.11.23
   H2O + L-methionyl-L-alanine <-> L-alanine + L-methionine  (cytosol)
   Genes: (EC2749250_RS23020 or WP_001018194.1) or EC2749250_RS02215 or EC2749250_RS20390 or EC2749250_RS19060 or EC2749250_RS22570 or EC2749250_RS19575 or EC2749250_RS10485 or (EC2749250_RS02480 or EC2749250_RS19575)

9. Hydrolysis of Glycyl-L-methionine, EC 3.4.11.23
   Glycyl-L-methionine + H2O <-> Glycine + L-methionine  (cytosol)
   Genes: (WP_001018194.1 or EC2749250_RS23020) or EC2749250_RS02215 or EC2749250_RS20390 or EC2749250_RS19060 or EC2749250_RS22570 or EC2749250_RS19575 or EC2749250_RS10485 or (EC2749250_RS19575 or EC2749250_RS02480)

10. Hydrolysis of Glycyl-L-asparagine, EC 3.4.11.23
   Glycyl-L-asparagine + H2O <-> L-asparagine + Glycine  (cytosol)
   Genes: (EC2749250_RS23020 or WP_001018194.1) or EC2749250_RS02215 or EC2749250_RS20390 or EC2749250_RS19060 or EC2749250_RS22570 or EC2749250_RS19575 or EC2749250_RS10485 or (EC2749250_RS19575 or EC2749250_RS02480)

11. Hydrolysis of Glycyl-L-aspartate, EC 3.4.11.23
   Glycyl-L-aspartate + H2O <-> L-aspartate + Glycine  (cytosol)
   Genes: (WP_001018194.1 or EC2749250_RS23020) or EC2749250_RS02215 or EC2749250_RS20390 or EC2749250_RS19060 or EC2749250_RS22570 or EC2749250_RS19575 or EC2749250_RS10485 or (EC2749250_RS02480 or EC2749250_RS19575)

12. Hydrolysis of Glycyl-L-glutamine, EC 3.4.11.23
   Glycyl-L-glutamine + H2O <-> L-glutamine + Glycine  (cytosol)
   Genes: (WP_001018194.1 or EC2749250_RS23020) or EC2749250_RS02215 or EC2749250_RS20390 or EC2749250_RS19060 or EC2749250_RS22570 or EC2749250_RS19575 or EC2749250_RS10485 or (EC2749250_RS02480 or EC2749250_RS19575)

13. Hydrolysis of Glycyl-L-glutamate, EC 3.4.11.23
   Glycyl-L-glutamate + H2O <-> L-glutamate + Glycine  (cytosol)
   Genes: (WP_001018194.1 or EC2749250_RS23020) or EC2749250_RS02215 or EC2749250_RS20390 or EC2749250_RS19060 or EC2749250_RS22570 or EC2749250_RS19575 or EC2749250_RS10485 or (EC2749250_RS19575 or EC2749250_RS02480)

14. Hydrolysis of Glycylleucine, EC 3.4.11.2
   Glycylleucine + H2O <-> Glycine + L-leucine  (cytosol)
   Genes: (WP_001018194.1 or EC2749250_RS23020) or EC2749250_RS02215 or EC2749250_RS20390 or EC2749250_RS19060 or EC2749250_RS22570 or EC2749250_RS19575 or EC2749250_RS10485 or (EC2749250_RS02480 or EC2749250_RS19575)

15. Hydrolysis of Glycylphenylalanine, EC 3.4.11.2
   Glycylphenylalanine + H2O <-> Glycine + L-phenylalanine  (cytosol)
   Genes: (EC2749250_RS23020 or WP_001018194.1) or EC2749250_RS02215 or EC2749250_RS20390 or EC2749250_RS19060 or EC2749250_RS22570 or EC2749250_RS19575 or EC2749250_RS10485 or (EC2749250_RS02480 or EC2749250_RS19575)

16. Hydrolysis of Prolylglycine, EC 3.4.13.18
   Glycylproline + H2O <-> Glycine + L-proline  (cytosol)
   Genes: (WP_001018194.1 or EC2749250_RS23020) or EC2749250_RS02215 or EC2749250_RS20390 or EC2749250_RS19060 or EC2749250_RS22570 or EC2749250_RS19575 or EC2749250_RS10485 or (EC2749250_RS02480 or EC2749250_RS19575)

17. Hydrolysis of Glycyl-L-tyrosine, EC 3.4.11.23
   Glycyl-L-tyrosine + H2O <-> Glycine + L-tyrosine  (cytosol)
   Genes: (EC2749250_RS23020 or WP_001018194.1) or EC2749250_RS02215 or EC2749250_RS20390 or EC2749250_RS19060 or EC2749250_RS22570 or EC2749250_RS19575 or EC2749250_RS10485 or (EC2749250_RS19575 or EC2749250_RS02480)

18. Gly-Cys aminopeptidase
   Gly-Cys + H2O -> L-cysteine + Glycine  (cytosol)
   Genes: (EC2749250_RS23020 or WP_001018194.1) or EC2749250_RS02215 or EC2749250_RS20390 or EC2749250_RS19060 or EC2749250_RS22570 or EC2749250_RS19575 or EC2749250_RS10485 or (EC2749250_RS19575 or EC2749250_RS02480)

Genes: EC2749250_RS23020, WP_001018194.1, EC2749250_RS02215, EC2749250_RS20390, EC2749250_RS19060, EC2749250_RS22570, EC2749250_RS19575, EC2749250_RS10485, EC2749250_RS02480

Subsystem: Peptide metabolism